One subsystem of Path2Models BMID000000141234, a genome-scale metabolic model of Thermoanaerobacter tengcongensis (strain DSM 15242 / JCM 11007 / NBRC 100824 / MB4): 3 reactions and 5 genes.
The model assigns no subsystems; reactions are grouped by the KEGG pathway of their KEGG reaction, so a group may be only a fragment of its pathway. Arrows are two-way because the pipeline did not curate directions.

reaction | equation | compartment | EC | gene rule | PMID
L-lysine carboxy-lyase (cadaverine-forming) | H(+) + L-lysinium(1+) ⇌ CO(2) + cadaverine | intracellular | 4.1.1.18 | TTE0093 or TTE1027 | -
L-Phenylalanine:2-oxoglutarate aminotransferase | 2-oxoglutarate + L-phenylalanine ⇌ keto-phenylpyruvate + L-glutamate | intracellular | 2.6.1.1, 2.6.1.24, 2.6.1.42, 2.6.1.5, 2.6.1.57, 2.6.1.58, 2.6.1.60, 2.6.1.7, 2.6.1.9 | TTE2137 or TTE1206 or TTE1368 | -
L-phenylalanine:pyruvate aminotransferase | pyruvate + L-phenylalanine ⇌ keto-phenylpyruvate + L-alanine zwitterion | intracellular | 2.6.1.58 | TTE1206 or TTE1368 or TTE2137 | -

Subsystem: Tropane, piperidine and pyridine alkaloid biosynthesis